Glycerolipid metabolism in Anaerococcus obesiensis == vaginalis (metagenomic species pangenome msp_1336)
Subsystem of Gut microbiome atlas model msp_1336, a genome-scale metabolic model of Anaerococcus obesiensis == vaginalis (metagenomic species pangenome msp_1336). It holds 11 reactions.
The model file names no subsystems; reactions are grouped by the subsystem or pathway that their identifiers have in BiGG, VMH, KEGG or MetaCyc, so a group may be only a fragment of its pathway.

1. Glycerol:NAD+ oxidoreductase (rxn00763), EC 1.1.1.1, 1.1.1.2, 1.1.1.21, 1.1.1.72
   NADH + H+ + D-Glyceraldehyde => NAD + Glycerol  (cytosol)

2. ATP:glycerol 3-phosphotransferase (rxn00615), EC 2.7.1.30
   ATP + Glycerol => ADP + Glycerol-3-phosphate  (cytosol)

3. acyl-CoA:sn-glycerol-3-phosphate 1-O-acyltransferase (rxn05901), EC 2.3.1.15
   Glycerol-3-phosphate + Acyl-CoA => CoA + 1-Acyl-sn-glycerol 3-phosphate  (cytosol)

4. 1-acylglycerol-3-phosphate O-acyltransferase (rxn06140), EC 2.3.1.51
   1-Acyl-sn-glycerol 3-phosphate + Acyl-CoA => CoA + 1,2-diacyl-sn-glycerol 3-phosphate  (cytosol)

5. Glycerol:NADP+ oxidoreductase (rxn00765), EC 1.1.1.1, 1.1.1.2, 1.1.1.21, 1.1.1.72
   NADPH + H+ + D-Glyceraldehyde => NADP + Glycerol  (cytosol)

6. Glycerol-ester acylhydrolase (rxn00983), EC 3.1.1.23, 3.1.1.79
   H2O + Glyceride => Carboxylic acid + H+ + Glycerol  (cytosol)

7. D-Glyceraldehyde:NAD+ oxidoreductase (rxn01286), EC 1.2.1.3
   H2O + NAD + D-Glyceraldehyde => NADH + 2 H+ + Glycerate  (cytosol)

8. propane-1,3-diol:NAD+ 1-oxidoreductase (rxn02235), EC 1.1.1.202
   NADH + H+ + 3-Hydroxypropanal => NAD + 1,3-Propanediol  (cytosol)

9. Phosphatidylglycerol:membrane-derived-oligosaccharide-D-glucose (rxn06850), EC 2.7.8.20
   Phosphatidylglycerol + Diglucosyl-diacylglycerol <=> 1,2-Diacyl-sn-glycerol + Glycerophosphoglycoglycerolipid  (cytosol)

10. ATP:1,2-diacylglycerol 3-phosphotransferase (rxn06139), EC 2.7.1.107
   ATP + 1,2-Diacyl-sn-glycerol => ADP + 1,2-diacyl-sn-glycerol 3-phosphate  (cytosol)

11. UDP-sulfoquinovose:diacylglycerol alpha-D-sulfoquinovosyltransferase (rxn07172), EC 2.4.1.-
   UDP-6-sulfoquinovose + 1,2-Diacyl-sn-glycerol <=> UDP + SQDG  (cytosol)